Glycerolipid metabolism in Capnocytophaga ochracea DSM 7271
Subsystem of 521097.5 (emmamglass/Bacterial_Pathogens_GENRE_Database), a genome-scale metabolic model of Capnocytophaga ochracea DSM 7271. It holds 7 reactions and 12 genes.
The model file names no subsystems; reactions are grouped by the subsystem or pathway that their identifiers have in BiGG, VMH, KEGG or MetaCyc, so a group may be only a fragment of its pathway.
Identifiers like lbl:LBL_2198 are KEGG genes, often of other species, which seem to stand in for this genome's matching genes.

1. Monoacylglycerol Acylhydrolase (rxn15667_c), EC 3.1.1.23, 3.1.1.79
   Glyceride + H2O ⇌ Glycerol + Carboxylic acid + H+  (cytosol)
   Genes: lbl:LBL_2198

2. Phosphatidylglycerol:Membrane-Derived-Oligosaccharide-D-Glucose Glycerophosphotransferase (rxn06850_c), EC 2.7.8.20
   Phosphatidylglycerol + Diglucosyl-diacylglycerol ⇌ Glycerophosphoglycoglycerolipid + 1,2-Diacyl-sn-glycerol  (cytosol)
   Genes: far:ABE41_012795 or pswu:SY83_20815

3. ATP:1,2-diacylglycerol 3-phosphotransferase (rxn06139_c), EC 2.7.1.107
   1,2-Diacyl-sn-glycerol + ATP ⇌ ADP + H+ + 1,2-diacyl-sn-glycerol 3-phosphate  (cytosol)
   Genes: coc:Coch_1832

4. Acyl-Coa:1-Acyl-Sn-Glycerol-3-Phosphate 2-O-Acyltransferase (rxn06140_c), EC 2.3.1.51
   CoA + 2 H+ + 1,2-diacyl-sn-glycerol 3-phosphate ⇌ 1-Acyl-sn-glycerol 3-phosphate + Acyl-CoA  (cytosol)
   Genes: sbf:JCM31447_04210 or coc:Coch_0395 or ccx:COCOR_06071 or bacq:DOE78_15540 or kde:CDSE_0869

5. acyl-CoA:sn-glycerol-3-phosphate 1-O-acyltransferase (rxn05901_c), EC 2.3.1.15
   Glycerol-3-phosphate + Acyl-CoA + H+ ⇌ CoA + 1-Acyl-sn-glycerol 3-phosphate  (cytosol)
   Genes: nba:CUN60_11540

6. Acyl-Coa:1,2-Diacyl-Sn-Glycerol O-Acyltransferase (rxn06145_c), EC 2.3.1.20
   Triglyceride + CoA ⇌ 1,2-Diacyl-sn-glycerol + Acyl-CoA  (cytosol)
   Genes: sls:SLINC_8011

7. 1,2-Diacyl-sn-glycerol 3-phosphate phosphohydrolase (rxn06138_c), EC 3.1.3.4, 3.1.3.81
   H2O + 1,2-diacyl-sn-glycerol 3-phosphate ⇌ Phosphate + 1,2-Diacyl-sn-glycerol  (cytosol)
   Genes: hax:BALOs_0992

Genes: nba:CUN60_11540, coc:Coch_1832, sbf:JCM31447_04210, coc:Coch_0395, ccx:COCOR_06071, bacq:DOE78_15540, kde:CDSE_0869, hax:BALOs_0992, lbl:LBL_2198, far:ABE41_012795, pswu:SY83_20815, sls:SLINC_8011